Biotin metabolism in Lactobacillus delbrueckii
Subsystem of 1584.0 (lanl/friendlyNets), a genome-scale metabolic model of Lactobacillus delbrueckii. It holds 6 reactions and 1 gene.
The model file names no subsystems; reactions are grouped by the subsystem or pathway that their identifiers have in BiGG, VMH, KEGG or MetaCyc, so a group may be only a fragment of its pathway.

1. Biotin:CoA ligase (AMP-forming) (rxn00792_c0), EC 6.2.1.11, 6.3.4.10, 6.3.4.11
   BIOT + ATP → PPi + Biotinyl-5-AMP  (cytosol)
   Genes: UNL39031.1

2. Biotinyl-5'-AMP:apo-[carboxylase] ligase (AMP-forming) (rxn06864_c0), EC 6.3.4.10, 6.3.4.11, 6.3.4.15
   Biotinyl-5-AMP + Apo-[carboxylase] ⇌ AMP + H+ + Holo-[carboxylase]  (cytosol)
   Genes: UNL39031.1

3. pimelyl-[acyl-carrier protein] methyl ester hydrolase (rxn16573_c0), EC 3.1.1.85
   H2O + O-[S-(6-methoxycarbonylhexanoyl)pantetheine-4'-phosphoryl]-L-serine(1-) residue → 7-Hydroxy-7-oxoheptanoyl-[acyl-carrier protein] + Methanol  (cytosol)

4. RXN-11484 (rxn21864_c0), EC 2.3.1.47
   L-Alanine + H+ + 7-Hydroxy-7-oxoheptanoyl-[acyl-carrier protein] → CO2 + 8-Amino-7-oxononanoate + ACP  (cytosol)

5. S-Adenosyl-L-methionine:8-amino-7-oxononanoate aminotransferase (rxn02312_c0), EC 2.6.1.62
   8-Amino-7-oxononanoate + S-Adenosyl-L-methionine → 7-8-Diaminononanoate + S-Adenosyl-4-methylthio-2-oxobutanoate  (cytosol)

6. 7,8-Diaminononanoate:carbon-dioxide cyclo-ligase (rxn02277_c0), EC 6.3.3.3
   ATP + CO2 + 7-8-Diaminononanoate → ADP + Phosphate + 3 H+ + Dethiobiotin  (cytosol)